Cardiolipin Biosynthesis CL(22:6(4Z,7Z,10Z,13Z,16Z,19Z)/20:3(11Z,14Z,17Z)/16:1(9Z)/22:5(4Z,7Z,10Z,13Z,16Z)) (SMP0249584)

Organism: Homo sapiens
Category: Metabolite Pathway / Metabolic

Reactions among these elements
1. Dihydroxyacetone phosphate + NADH => Glycerol 3-phosphate + NAD; catalysed by Glycerol-3-phosphate dehydrogenase [NAD(+)], cytoplasmic (GPD1)
2. Docosahexaenoyl-CoA + Glycerol 3-phosphate => Coenzyme A + LysoPA(22:6(4Z,7Z,10Z,13Z,16Z,19Z)/0:0); catalysed by Glycerol-3-phosphate acyltransferase (GPAM)

Proteins
Glycerol-3-phosphate dehydrogenase [NAD(+)], cytoplasmic (GPD1, P21695); 1-Acyl-sn-glycerol-3-phosphate acyltransferase epsilon (AGPAT5, Q9NUQ2); Phosphatidate cytidylyltransferase 2 (CDS2, O95674); CDP-diacylglycerol--glycerol-3-phosphate 3-phosphatidyltransferase, mitochondrial (PGS1, Q32NB8); Phosphatidylglycerophosphatase and protein-tyrosine phosphatase 1 (PTPMT1, Q8WUK0); Cardiolipin synthase (CRLS1, Q9UJA2); Glycerol-3-phosphate acyltransferase

Genes in the diagram
GPAM

Metabolites
CDP-DG(16:1(9Z)/22:5(4Z,7Z,10Z,13Z,16Z)); Coenzyme A; Cytidine monophosphate; Cytidine triphosphate; Dihydroxyacetone phosphate; Docosahexaenoyl-CoA; Eicosatrienoyl-CoA; Glycerol 3-phosphate; Hydrogen Ion; LysoPA(22:6(4Z,7Z,10Z,13Z,16Z,19Z)/0:0); NAD; NADH; PG(16:0/16:0); Phosphate; Pyrophosphate; Water

Summary
Cardiolipin (CL) is an important component of the inner mitochondrial membrane where it constitutes about 20% of the total lipid composition. It is essential for the optimal function of numerous enzymes that are involved in mitochondrial energy metabolism (Wikipedia). Cardiolipin biosynthesis occurs mainly in the mitochondria, but there also exists an alternative synthesis route for CDP-diacylglycerol that takes place in the endoplasmic reticulum. This second route may supplement this pathway. All membrane-localized enzymes are coloured dark green in the image. First, dihydroxyacetone phosphate (or glycerone phosphate) from glycolysis is used by the cytosolic enzyme glycerol-3-phosphate dehydrogenase [NAD(+)] to synthesize sn-glycerol 3-phosphate. Second, the mitochondrial outer membrane enzyme glycerol-3-phosphate acyltransferase esterifies an acyl-group to the sn-1 position of sn-glycerol 3-phosphate to form 1-acyl-sn-glycerol 3-phosphate (lysophosphatidic acid or LPA). Third, the enzyme 1-acyl-sn-glycerol-3-phosphate acyltransferase converts LPA into phosphatidic acid (PA or 1,2-diacyl-sn-glycerol 3-phosphate) by esterifying an acyl-group to the sn-2 position of the glycerol backbone. PA is then transferred to the inner mitochondrial membrane to continue cardiolipin synthesis. Fourth, magnesium-dependent phosphatidate cytidylyltransferase catalyzes the conversion of PA into CDP-diacylglycerol. Fifth, CDP-diacylglycerol--glycerol-3-phosphate 3-phosphatidyltransferase synthesizes phosphatidylglycerophosphate (PGP). Sixth, phosphatidylglycerophosphatase and protein-tyrosine phosphatase dephosphorylates PGP to form phosphatidylglycerol (PG). Last, cardiolipin synthase catalyzes the synthesis of cardiolipin by transferring a phosphatidyl group from a second CDP-diacylglycerol to PG. It requires a divalent metal cation cofactor.

References
PMID 16678169, PMID 21173190, PMID 22409430, PMID 16460752, PMID 24549054, PMID 7772607, PMID 14702039, PMID 17974005